One subsystem of MycoTube_base (Unsaif/metabolic_modelling_advancements), a genome-scale metabolic model of an organism or community that the file does not name: 28 reactions and 24 genes.
The model file names no subsystems; reactions are grouped by the subsystem or pathway that their identifiers have in BiGG, VMH, KEGG or MetaCyc, so a group may be only a fragment of its pathway.

1. Acetylornithine deacetylase, EC 3.5.1.16
   N2-Acetyl-L-ornithine + H2O → Acetate + Ornithine  (cytosol)
   Genes: YP_177864.1

2. Ornithine carbamoyltransferase, EC 2.1.3.3
   Carbamoyl phosphate + Ornithine ⇌ L-Citrulline + H+ + Phosphate  (cytosol)
   Genes: NP_216172.1

3. Argininosuccinate synthase, EC 6.3.4.5
   L-Aspartate + ATP + L-Citrulline → AMP + N(omega)-(L-Arginino)succinate + H+ + Diphosphate  (cytosol)
   Genes: NP_216174.1

4. Argininosuccinate lyase, EC 4.3.2.1
   N(omega)-(L-Arginino)succinate ⇌ L-Arginine + Fumarate  (cytosol)
   Genes: NP_216175.1

5. Arginine decarboxylase, EC 4.1.1.19
   L-Arginine + H+ → Agmatine + CO2  (cytosol)
   Genes: YP_177889.1

6. Agmatinase, EC 3.5.3.11
   Agmatine + H2O → Putrescine + Urea  (cytosol)

7. Putrescine Transaminase, EC 2.6.1.82
   2-Oxoglutarate + Putrescine → 4-Aminobutanal + L-Glutamate  (cytosol)

8. Aminobutyraldehyde dehydrogenase, EC 1.2.1.3
   4-Aminobutanal + H2O + NAD+ → 4-Aminobutanoate + 2 H+ + NADH  (cytosol)
   Genes: NP_214737.1

9. 4-aminobutyrate transaminase, EC 2.6.1.19
   4-Aminobutanoate + 2-Oxoglutarate → L-Glutamate + Succinic semialdehyde  (cytosol)
   Genes: NP_217105.1 or NP_217807.1

10. N-acetylglutamate synthase, EC 2.3.1.1
   Acetyl-CoA + L-Glutamate → N-Acetyl-L-glutamate + CoA + H+  (cytosol)
   Genes: NP_216169.1 or NP_217263.1

11. Acetylglutamate kinase, EC 2.7.2.8
   N-Acetyl-L-glutamate + ATP → N-Acetyl-L-glutamyl 5-phosphate + ADP  (cytosol)
   Genes: NP_216170.1

12. N-acetyl-g-glutamyl-phosphate reductase, EC 1.2.1.38
   N-Acetyl-L-glutamate 5-semialdehyde + NADP+ + Phosphate ⇌ N-Acetyl-L-glutamyl 5-phosphate + H+ + NADPH  (cytosol)
   Genes: NP_216168.1

13. Acetylornithine transaminase, EC 2.6.1.11
   N2-Acetyl-L-ornithine + 2-Oxoglutarate ⇌ N-Acetyl-L-glutamate 5-semialdehyde + L-Glutamate  (cytosol)
   Genes: NP_216171.1

14. N-acetylornithine deacetylase
   N-Acetyl-L-glutamate 5-semialdehyde + H2O → Acetate + L-Glutamate 5-semialdehyde  (cytosol)
   Genes: YP_177864.1

15. L-glutamate 5-semialdehyde dehydratase (spontaneous)
   L-Glutamate 5-semialdehyde → 1-Pyrroline-5-carboxylate + H+ + H2O  (cytosol)
   Genes: none (spontaneous)

16. 1-pyrroline-5-carboxylate dehydrogenase, EC 1.5.1.12
   1-Pyrroline-5-carboxylate + 2 H2O + NAD+ → L-Glutamate + H+ + NADH  (cytosol)
   Genes: NP_215703.1

17. Glutamate 5-kinase, EC 2.7.2.11
   ATP + L-Glutamate → ADP + L-Glutamate 5-phosphate  (cytosol)
   Genes: NP_216955.1

18. Glutamate-5-semialdehyde dehydrogenase, EC 1.2.1.41
   L-Glutamate 5-phosphate + H+ + NADPH → L-Glutamate 5-semialdehyde + NADP+ + Phosphate  (cytosol)
   Genes: NP_216943.1

19. Glutamate 5 semialdehyde dehydrogenase, EC 1.2.1.41
   L-Glutamate 5-phosphate + H+ + NADH → L-Glutamate 5-semialdehyde + NAD+ + Phosphate  (cytosol)
   Genes: NP_216943.1

20. Pyrroline-5-carboxylate reductase, EC 1.5.1.2
   1-Pyrroline-5-carboxylate + 2 H+ + NADPH → NADP+ + L-Proline  (cytosol)
   Genes: NP_215014.1

21. Proline dehydrogenase, EC 1.5.99.8
   FAD + L-Proline → 1-Pyrroline-5-carboxylate + FADH2 + H+  (cytosol)
   Genes: NP_215704.1

22. Pyrroline-5-carboxylate reductase(nadh), EC 1.5.99.8
   1-Pyrroline-5-carboxylate + 2 H+ + NADH → NAD+ + L-Proline  (cytosol)
   Genes: NP_215014.1

23. Succinate-semialdehyde dehydrogenase (NAD), EC 1.2.1.24
   H2O + NAD+ + Succinic semialdehyde → 2 H+ + NADH + Succinate  (cytosol)
   Genes: NP_214748.2 and NP_216247.2

24. Succinate-semialdehyde dehydrogenase (NADP), EC 1.2.1.79
   H2O + NADP+ + Succinic semialdehyde → 2 H+ + NADPH + Succinate  (cytosol)
   Genes: NP_214737.1 or NP_214748.2 or NP_216247.2 or (NP_214748.2 and NP_216247.2)

25. Spermidine synthase, EC 2.5.1.16
   S-Adenosylmethioninamine + Putrescine → 5-Methylthioadenosine + H+ + Spermidine  (cytosol)
   Genes: YP_177892.1

26. Methylthioadenosine nucleosidase, EC 3.2.2.9
   5-Methylthioadenosine + H2O → 5-Methylthio-D-ribose + Adenine  (cytosol)
   Genes: NP_214605.1

27. Adenosylmethionine decarboxylase, EC 4.1.1.50
   S-Adenosyl-L-methionine + H+ → S-Adenosylmethioninamine + CO2  (cytosol)

28. Carbamoyl-phosphate synthase (glutamine-hydrolysing), EC 6.3.5.5
   2 ATP + L-Glutamine + H2O + Bicarbonate → 2 ADP + Carbamoyl phosphate + L-Glutamate + 2 H+ + Phosphate  (cytosol)
   Genes: NP_215899.1 or YP_177804.1

Genes: NP_217105.1, NP_217807.1, NP_214737.1, NP_216170.1, NP_216169.1, NP_217263.1, YP_177864.1, NP_216171.1, NP_216168.1, YP_177889.1, NP_216175.1, NP_216174.1, NP_215899.1, YP_177804.1, NP_216943.1, NP_216955.1, NP_214605.1, NP_216172.1, NP_215703.1, NP_215014.1, NP_215704.1, YP_177892.1, NP_214748.2, NP_216247.2

Subsystem: Arginine and proline metabolism